AGORA2 Staphylococcus aureus M1036: Nucleotide interconversion
Organism: Staphylococcus aureus M1036
67 reactions and 31 genes.

- 2,3-cyclic UMP(1-) + Water => 3-UMP(2-) + proton in the cytosol. 2,3-Cyclic UMP 3-nucleotidohydrolase (EC 3.1.4.16), encoded by U59_RS16520 or U59_RS06885.
- 2,3-Cyclic CMP + Water => 3-cmp + proton in the cytosol. 2,3-Cyclic CMP 3-nucleotidohydrolase (EC 3.1.4.16), encoded by U59_RS16520 or U59_RS06885.
- 2,3-Cyclic AMP + Water => 3-AMP(2-) + proton in the cytosol. 2,3-Cyclic AMP 3-nucleotidohydrolase (EC 3.1.4.16), encoded by U59_RS16520 or U59_RS06885.
- 2,3-Cyclic GMP + Water => 3-GMP + proton in the cytosol. 2,3-Cyclic GMP 3-nucleotidohydrolase (EC 3.1.4.16), encoded by U59_RS16520 or U59_RS06885.
- AMP + ATP <=> 2 ADP in the cytosol. Adenylate Kinase (EC 2.7.4.3), encoded by 1158711.3.1818_17.peg.
- AMP + triphosphate(5-) <=> ADP + Diphosphate in the cytosol. adenylate kinase (Inorganic triphosphate) (EC 2.7.4.3), encoded by U59_RS13460.
- AMP + GTP <=> ADP + GDP in the cytosol. Adentylate Kinase (GTP) (EC 2.7.4.10, 2.7.4.4), encoded by 1158711.3.1818_17.peg.
- ATP => 3,5-cyclic AMP(1-) + Diphosphate in the cytosol. Adenylate Cyclase (EC 4.6.1.1), encoded by U59_RS06785 or U59_RS06785.
- ADPribose + Water => AMP + 2 proton + alpha-D-Ribose 5-phosphate in the cytosol. ADPribose Diphosphatase (EC 3.6.1.13), encoded by U59_RS09795.
- Water + adenosine 3,5-bismonophosphate(4-) => AMP + hydrogenphosphate in the cytosol. 3, 5-Bisphosphate Nucleotidase (EC 3.1.3.7, 3.1.3.97), no gene assigned.
- ATP + Cytidine => ADP + CMP + proton in the cytosol. ATPcytidine 5-Phosphotransferase (EC 2.7.1.213, 2.7.1.48), encoded by U59_RS10345.
- Cytidine + GTP => CMP + GDP + proton in the cytosol. cytidine kinase (GTP) (EC 2.7.1.213, 2.7.1.48), encoded by U59_RS10345.
- ATP + CMP <=> ADP + CDP in the cytosol. Cytidylate Kinase (CMP) (EC 2.7.4.14, 2.7.4.25), encoded by U59_RS09365.
- AMP + CTP <=> ADP + CDP in the cytosol. adenylate kinase (CTP), encoded by 1158711.3.1818_17.peg.
- ATP + CDP <=> ADP + CTP in the cytosol. Nucleoside-Diphosphate Kinase (ATP:CDP) (EC 2.7.4.6), encoded by U59_RS09325.
- CTP + Reduced thioredoxin => dCTP + Water + Oxidized thioredoxin in the cytosol. ribonucleoside-triphosphate reductase (CTP) (EC 1.17.4.2), encoded by U59_RS15365.
- AMP + dCTP <=> ADP + dCDP in the cytosol. adenylate kinase (dCTP), encoded by 1158711.3.1818_17.peg.
- ATP + dCMP <=> ADP + dCDP in the cytosol. Cytidylate Kinase (dCMP) (EC 2.7.4.13, 2.7.4.14, 2.7.4.25), encoded by U59_RS09365.
- ATP + dCDP <=> ADP + dCTP in the cytosol. Nucleoside-Diphosphate Kinase (ATP:dCDP) (EC 2.7.4.6), encoded by U59_RS09325.
- CDP + Reduced thioredoxin => dCDP + Water + Oxidized thioredoxin in the cytosol. Ribonucleoside-Diphosphate Reductase (CDP) (EC 1.17.4.1), encoded by U59_RS05900 and U59_RS05910 and U59_RS05905.
- ATP + Deoxyuridine => ADP + dUMP + proton in the cytosol. Deoxyuridine Kinase (ATP:Deoxyuridine) (EC 2.7.1.145, 2.7.1.21), encoded by U59_RS12920.
- dUMP + 5,10-Methylenetetrahydrofolate => 7,8-Dihydrofolate + dTMP in the cytosol. Thymidylate Synthase (EC 2.1.1.45), encoded by 1158711.3.970_20.peg.
- ATP + dTMP => ADP + dTDP in the cytosol. DTMP Kinase (EC 2.7.4.12, 2.7.4.13, 2.7.4.9), encoded by U59_RS04615.
- AMP + dTTP <=> ADP + dTDP in the cytosol. adenylate kinase (dTTP), encoded by 1158711.3.1818_17.peg.
- ATP + dTDP <=> ADP + dTTP in the cytosol. Nucleoside-Diphosphate Kinase (ATP:dTDP) (EC 2.7.4.6), encoded by U59_RS09325.
- Deoxyuridine + hydrogenphosphate <=> 2-Deoxy-D-ribose 1-phosphate + uracil in the cytosol. Deoxyuridine Phosphorylase (EC 2.4.2.1, 2.4.2.2, 2.4.2.3, 2.4.2.4), encoded by (U59_RS13015 or U59_RS16475) or U59_RS13005.
- Water + Inosine => Hypoxanthine + D-ribose in the cytosol. Inosine hydrolase (EC 3.2.2.8), encoded by U59_RS17000.
- ATP + GDP <=> ADP + GTP in the cytosol. Nucleoside-Diphosphate Kinase (ATP:GDP) (EC 2.7.4.6), encoded by U59_RS09325.
- ATP + UDP <=> ADP + UTP in the cytosol. Nucleoside-Diphosphate Kinase (ATP:UDP) (EC 2.7.4.6), encoded by 1158711.3.1009_16.peg.
- ATP + Ammonium + UTP => ADP + CTP + 2 proton + hydrogenphosphate in the cytosol. CTP Synthase (NH3) (EC 6.3.4.2), encoded by U59_RS12960.
- Cytidine + UTP => CMP + proton + UDP in the cytosol. UTPcytidine 5-phosphotransferase (EC 2.7.1.48), encoded by U59_RS10345.
- Reduced thioredoxin + UTP => dUTP + Water + Oxidized thioredoxin in the cytosol. ribonucleoside-triphosphate reductase (UTP) (EC 1.17.4.2), encoded by U59_RS15365.
- AMP + dUTP <=> ADP + dUDP in the cytosol. adenylate kinase (dUTP), encoded by 1158711.3.1818_17.peg.
- ATP + dUDP <=> ADP + dUTP in the cytosol. Nucleoside-Diphosphate Kinase (ATP:dUDP) (EC 2.7.4.6), encoded by U59_RS09325.
- AMP + UTP <=> ADP + UDP in the cytosol. Uridine triphosphate:AMP phosphotransferase (EC 2.7.4.10), encoded by 1158711.3.1818_17.peg.
- AMP + Water => Adenosine + hydrogenphosphate in the cytosol. 5-Nucleotidase (AMP) (EC 3.1.3.5), encoded by U59_RS15965.
- Adenosine + hydrogenphosphate <=> Adenine + alpha-D-Ribose 1-phosphate in the cytosol. Purine-Nucleoside Phosphorylase (Adenosine) (EC 2.4.2.1), encoded by U59_RS13015 or U59_RS16475.
- hydrogenphosphate + xanthosine <=> alpha-D-Ribose 1-phosphate + Xanthine in the cytosol. Purine-Nucleoside Phosphorylase (Xanthosine) (EC 2.4.2.-, 2.4.2.1), encoded by U59_RS16475 or U59_RS13015.
- ADP + Reduced thioredoxin => dADP + Water + Oxidized thioredoxin in the cytosol. Ribonucleoside-Diphosphate Reductase (ADP) (EC 1.17.4.1), encoded by U59_RS05910 and U59_RS05900 and U59_RS05905.
- AMP + dATP <=> ADP + dADP in the cytosol. adenylate kinase (dATP), encoded by 1158711.3.1818_17.peg.
- dATP + GMP <=> dADP + GDP in the cytosol. guanylate kinase (GMPdATP) (EC 2.7.4.8), encoded by U59_RS08060.
- ATP + dADP <=> ADP + dATP in the cytosol. Nucleoside-Diphosphate Kinase (ATP:dADP) (EC 2.7.4.6), encoded by U59_RS09325.
- ATP + dAMP(2-) <=> ADP + dADP in the cytosol. ATP:AMP Phosphotransferase Ec:2.7.4.11, encoded by U59_RS13460.
- GDP + Reduced thioredoxin => dGDP + Water + Oxidized thioredoxin in the cytosol. Ribonucleoside-Diphosphate Reductase (GDP) (EC 1.17.4.1), encoded by U59_RS05910 and U59_RS05900 and U59_RS05905.
- AMP + dGTP <=> ADP + dGDP in the cytosol. adenylate kinase (dGTP), encoded by 1158711.3.1818_17.peg.
- ATP + dGMP <=> ADP + dGDP in the cytosol. Deoxyguanylate Kinase (dGMP:ATP) (EC 2.7.4.12, 2.7.4.13, 2.7.4.8), encoded by U59_RS08060.
- ATP + dGDP <=> ADP + dGTP in the cytosol. Nucleoside-Diphosphate Kinase (ATP:dGDP) (EC 2.7.4.6), encoded by U59_RS09325.
- Reduced thioredoxin + UDP => dUDP + Water + Oxidized thioredoxin in the cytosol. Ribonucleoside-Diphosphate Reductase (UDP) (EC 1.17.4.1), encoded by U59_RS05910 and U59_RS05900 and U59_RS05905.
- ATP + Reduced thioredoxin => dATP + Water + Oxidized thioredoxin in the cytosol. ribonucleoside-triphosphate reductase (ATP) (EC 1.17.4.2), encoded by U59_RS15365.
- GTP + Reduced thioredoxin => dGTP + Water + Oxidized thioredoxin in the cytosol. ribonucleoside-triphosphate reductase (GTP) (EC 1.17.4.2), encoded by U59_RS15365.
- ATP + Thymidine => ADP + dTMP + proton in the cytosol. Thymidine Kinase (ATP:Thymidine) (EC 2.7.1.145, 2.7.1.21), encoded by U59_RS12920.
- ATP + UMP => ADP + UDP in the cytosol. uridylate kinase (UMP) (EC 2.7.4.22), no gene assigned.
- L-aspartate + GTP + IMP => N6-(1,2-Dicarboxyethyl)-AMP + GDP + 2 proton + hydrogenphosphate in the cytosol. Adenylosuccinate Synthase (EC 6.3.4.4), encoded by 1158711.3.2313.peg.
- Cytidine + ITP(3-) => CMP + proton + IDP(3-) in the cytosol. ITPcytidine 5-phosphotransferase (EC 2.7.4.14), encoded by U59_RS09365.
- ATP + IDP(3-) <=> ADP + ITP(3-) in the cytosol. Nucleoside-Diphosphate Kinase (ATP:IDP) (EC 2.7.4.6), encoded by U59_RS09325.
- ATP + 2-deoxyadenosine => ADP + dAMP(2-) + proton in the cytosol. Deoxyadenosine Kinase (EC 2.7.1.145, 2.7.1.74, 2.7.1.76), encoded by (U59_RS05045 or U59_RS05050) and (U59_RS05045 or U59_RS05050).
- dAMP(2-) + Water => 2-deoxyadenosine + hydrogenphosphate in the cytosol. 5-Nucleotidase (dAMP) (EC 3.1.3.5, 3.1.3.89), encoded by U59_RS15965.
- ATP + GMP <=> ADP + GDP in the cytosol. Guanylate Kinase (GMP:ATP) (EC 2.7.4.8), encoded by U59_RS08060.
- GMP + 2 proton + Nicotinamide adenine dinucleotide phosphate - reduced => IMP + Nicotinamide adenine dinucleotide phosphate + Ammonium in the cytosol. GMP Reductase (EC 1.7.1.7), encoded by 1158711.3.882.peg.
- Water + IMP + Nicotinamide adenine dinucleotide => proton + Nicotinamide adenine dinucleotide - reduced + Xanthosine 5-phosphate in the cytosol. IMP Dehydrogenase (EC 1.1.1.205), encoded by 1158711.3.2678_21.peg.
- ATP + L-glutamine + Water + Xanthosine 5-phosphate => AMP + L-glutamate + GMP + 2 proton + Diphosphate in the cytosol. GMP Synthase (EC 6.3.5.2), encoded by 1158711.3.1_17.peg or 1158711.3.2677_17.peg.
- GMP + Water => Guanosine + hydrogenphosphate in the cytosol. 5-Nucleotidase (GMP) (EC 3.1.3.5), encoded by U59_RS15965.
- Guanosine + Water => Guanine + D-ribose in the cytosol. Guanosine ribohydrolase (EC 3.2.2.1), encoded by U59_RS17000.
- Water + Xanthosine 5-phosphate => hydrogenphosphate + xanthosine in the cytosol. 5-Nucleotidase (XMP) (EC 3.1.3.5), encoded by U59_RS15965.
- Water + xanthosine => D-ribose + Xanthine in the cytosol. Xanthosine hydrolase (EC 3.2.2.8), encoded by U59_RS17000.
- dGMP + Water => Deoxyguanosine + hydrogenphosphate in the cytosol. 5-Nucleotidase (dGMP) (EC 3.1.3.5, 3.1.3.89), encoded by U59_RS15965.
- ATP + Deoxyguanosine => ADP + dGMP + proton in the cytosol. ATP:Deoxyguanosine 5-Phosphotransferase (EC 2.7.1.113), encoded by (U59_RS05045 or U59_RS05050) and (U59_RS05045 or U59_RS05050).

Genes: U59_RS16520, U59_RS06885, 1158711.3.1818_17.peg, U59_RS13460, U59_RS06785, U59_RS09795, 1158711.3.2313.peg, U59_RS12960, U59_RS10345, U59_RS09365, U59_RS05045, U59_RS05050, U59_RS08060, U59_RS04615, U59_RS12920, U59_RS13015, U59_RS16475, U59_RS13005, 1158711.3.882.peg, 1158711.3.1_17.peg, 1158711.3.2677_17.peg, U59_RS17000, 1158711.3.2678_21.peg, U59_RS09325, 1158711.3.1009_16.peg, U59_RS15965, U59_RS05910, U59_RS05900, U59_RS05905, U59_RS15365, 1158711.3.970_20.peg